Pathway: Metabolic pathways - Microlunatus sp. Gsoil 973 (part 5 of 7)
KEGG pathway micg01100
Organism: Microlunatus sp. Gsoil 973 (Prokaryotes > Bacteria > Actinomycetota > Microlunatus)
Projected from a reference pathway through KEGG orthologs, so not all of it need apply to this organism.

Further reactions:
  2-Hydroxy-5-carboxymethylmuconate semialdehyde <=> 5-Carboxymethyl-2-hydroxymuconate. 2-Hydroxy-5-carboxymethylmuconate semialdehyde + NAD+ + H2O <=> 5-Carboxymethyl-2-hydroxymuconate + NADH + H+ (R04418, EC 1.2.1.60). Catalysed by 5-carboxymethyl-2-hydroxymuconic-semialdehyde dehydrogenase: hpaE (GJV80_01445).
  L-Ribulose 5-phosphate <=> D-Xylulose 5-phosphate (R05850, EC 5.1.3.4). Catalysed by L-ribulose-5-phosphate 4-epimerase: GJV80_21225.
  D-Galacturonate <=> D-Tagaturonate (R01983, EC 5.3.1.12). Catalysed by glucuronate isomerase: uxaC.
  3-Aminopropanal <=> beta-Alanine. 3-Aminopropanal + NAD+ + H2O <=> beta-Alanine + NADH + H+ (R00904, EC 1.2.1.3). Catalysed by aldehyde dehydrogenase (NAD+): GJV80_22760.
  L-Histidine <=> Hercynine. L-Histidine + 3 S-Adenosyl-L-methionine + H+ <=> Hercynine + 3 S-Adenosyl-L-homocysteine (R01169, EC 2.1.1.44). Catalysed by L-histidine Nalpha-methyltransferase: egtD (GJV80_10935).
  Decaprenol phosphate + UDP-N-acetyl-D-glucosamine <=> GlcNAc-pyrophosphoryldecaprenol. UDP-N-acetyl-D-glucosamine + Decaprenol phosphate <=> UMP + GlcNAc-pyrophosphoryldecaprenol (R12075, EC 2.7.8.35). Catalysed by UDP-GlcNAc:undecaprenyl-phosphate/decaprenyl-phosphate GlcNAc-1-phosphate transferase: GJV80_05375.
  1D-myo-Inositol 3-phosphate <=> myo-Inositol. 1D-myo-Inositol 3-phosphate + H2O <=> myo-Inositol + Orthophosphate (R01187, EC 3.1.3.25). Catalysed by myo-inositol-1(or 4)-monophosphatase: GJV80_01145, GJV80_09300.
  N4-Acetylaminobutanal <=> 4-Acetamidobutanoate. N4-Acetylaminobutanal + NAD+ + H2O <=> 4-Acetamidobutanoate + NADH + H+ (R05050, EC 1.2.1.3). Catalysed by aldehyde dehydrogenase (NAD+): GJV80_22760.
  1-Acyl-sn-glycerol 3-phosphate <=> Phosphatidate. Phosphatidate + CoA <=> 1-Acyl-sn-glycerol 3-phosphate + Acyl-CoA (R02241, EC 2.3.1.51). Catalysed by 1-acyl-sn-glycerol-3-phosphate acyltransferase: GJV80_02640, GJV80_02645, GJV80_05900, GJV80_06065, GJV80_16925.
  1,2-Diacyl-sn-glycerol <=> Triacylglycerol. Triacylglycerol + CoA <=> 1,2-Diacyl-sn-glycerol + Acyl-CoA (R02251, EC 2.3.1.20). Catalysed by wax synthase / diacylglycerol O-acyltransferase: GJV80_04415.
  cis-4-Hydroxy-D-proline <=> 1-Pyrroline-4-hydroxy-2-carboxylate. cis-4-Hydroxy-D-proline + Acceptor <=> 1-Pyrroline-4-hydroxy-2-carboxylate + Reduced acceptor (R11428, EC 1.5.99.-). Catalysed by D-hydroxyproline dehydrogenase subunit beta: GJV80_14635; D-hydroxyproline dehydrogenase subunit alpha: GJV80_14645.
  1-Pyrroline-4-hydroxy-2-carboxylate <=> 2,5-Dioxopentanoate. 1-Pyrroline-4-hydroxy-2-carboxylate + H2O <=> 2,5-Dioxopentanoate + Ammonia (R02280, EC 3.5.4.22). Catalysed by 1-pyrroline-4-hydroxy-2-carboxylate deaminase: GJV80_14650.
  2,5-Dioxopentanoate <=> 2-Oxoglutarate. 2,5-Dioxopentanoate + NADP+ + H2O <=> 2-Oxoglutarate + NADPH + H+ (R00264, EC 1.2.1.3). Catalysed by aldehyde dehydrogenase (NAD+): GJV80_22760.
  (S)-1-Pyrroline-5-carboxylate <=> L-Proline. L-Proline + NAD+ <=> (S)-1-Pyrroline-5-carboxylate + NADH + H+ (R01248, EC 1.5.1.2). Catalysed by pyrroline-5-carboxylate reductase: proC.
  Ectoine <=> N(alpha)-Acetyl-L-2,4-diaminobutyrate. Ectoine + H2O <=> N(alpha)-Acetyl-L-2,4-diaminobutyrate (R09800, EC 3.5.4.44). Catalysed by ectoine hydrolase: GJV80_09825.
  1,6-Anhydro-N-acetyl-beta-muramate <=> N-Acetylmuramic acid 6-phosphate. ATP + 1,6-Anhydro-N-acetyl-beta-muramate + H2O <=> ADP + N-Acetylmuramic acid 6-phosphate (R12755, EC 2.7.1.170). Catalysed by anhydro-N-acetylmuramic acid kinase: GJV80_13395.
  Phosphatidate <=> CDP-diacylglycerol. CTP + Phosphatidate <=> Diphosphate + CDP-diacylglycerol (R01799, EC 2.7.7.41). Catalysed by phosphatidate cytidylyltransferase: GJV80_03535.
  L-Arogenate <=> L-Phenylalanine. L-Arogenate <=> L-Phenylalanine + H2O + CO2 (R00691, EC 4.2.1.51). Catalysed by prephenate dehydratase: pheA.
  UDP-glucose <=> UDP-6-sulfoquinovose. UDP-glucose + Sulfite <=> UDP-6-sulfoquinovose + H2O (R05775, EC 3.13.1.1). Catalysed by UDP-sulfoquinovose synthase: GJV80_11155.
  Hexadecanoic acid <=> Palmitoyl-CoA. ATP + Hexadecanoic acid + CoA <=> AMP + Palmitoyl-CoA + Diphosphate (R01280, EC 6.2.1.3). Catalysed by long-chain-fatty-acid---CoA ligase: GJV80_00780, GJV80_21715.
  Ubiquinone + NADH + H+ => Ubiquinol + NAD+. Ubiquinone + NADH + H+ + 4 H+ <=> Ubiquinol + NAD+ + 4 H+ (R11945, EC 7.1.1.2). Catalysed by NADH-quinone oxidoreductase subunit A: GJV80_20770; NADH-quinone oxidoreductase subunit B: GJV80_20775, GJV80_20955; NADH-quinone oxidoreductase subunit C: GJV80_20780, GJV80_20960; NADH-quinone oxidoreductase subunit D: GJV80_14710, GJV80_20785; NADH-quinone oxidoreductase subunit E: nuoE (GJV80_20790); NADH-quinone oxidoreductase subunit F: nuoF (GJV80_20795); NADH-quinone oxidoreductase subunit G: GJV80_20800; NADH-quinone oxidoreductase subunit H: nuoH (GJV80_20805); NADH-quinone oxidoreductase subunit I: GJV80_20965; NADH-quinone oxidoreductase subunit J: GJV80_20815; NADH-quinone oxidoreductase subunit K: nuoK (GJV80_20820); NADH-quinone oxidoreductase subunit L: nuoL (GJV80_20825); NADH-quinone oxidoreductase subunit M: GJV80_20830; NADH-quinone oxidoreductase subunit N: nuoN (GJV80_20835).
  D-Ribose 5-phosphate <=> 5-Phospho-alpha-D-ribose 1-diphosphate. ATP + D-Ribose 5-phosphate <=> AMP + 5-Phospho-alpha-D-ribose 1-diphosphate (R01049, EC 2.7.6.1). Catalysed by ribose-phosphate pyrophosphokinase: GJV80_12860, prs (GJV80_13990).
  D-Ribose 5-phosphate + D-Glyceraldehyde 3-phosphate + L-Glutamine <=> Pyridoxal phosphate. D-Ribose 5-phosphate + D-Glyceraldehyde 3-phosphate + L-Glutamine <=> Pyridoxal phosphate + L-Glutamate + 3 H2O + Orthophosphate (R10089, EC 4.3.3.6). Catalysed by pyridoxal 5'-phosphate synthase pdxS subunit: pdxS (GJV80_07585); pyridoxal 5'-phosphate synthase pdxT subunit: pdxT (GJV80_07580).
  2-Oxoadipate <=> Glutaryl-CoA. 2-Oxoadipate + CoA + NAD+ <=> Glutaryl-CoA + CO2 + NADH + H+ (R01933, EC 1.2.1.-). Catalysed by dihydrolipoyl dehydrogenase: lpdA, GJV80_11750.
  Malonyl-[acyl-carrier protein] + Hexadecanoyl-[acp] <=> 3-Oxostearoyl-[acp]. Hexadecanoyl-[acp] + Malonyl-[acyl-carrier protein] <=> 3-Oxostearoyl-[acp] + Acyl-carrier protein + CO2 (R07762, EC 2.3.1.179). Catalysed by 3-oxoacyl-[acyl-carrier-protein] synthase II: GJV80_02460, GJV80_13775.
  3-Oxostearoyl-[acp] <=> (3R)-3-Hydroxyoctadecanoyl-[acyl-carrier protein]. 3-Oxostearoyl-[acp] + NADPH + H+ <=> (3R)-3-Hydroxyoctadecanoyl-[acyl-carrier protein] + NADP+ (R07763, EC 1.1.1.100). Catalysed by 3-oxoacyl-[acyl-carrier protein] reductase: GJV80_00475, GJV80_03350, GJV80_03385, GJV80_06615.
  Octanoic acid <=> [Lipoyl-carrier protein E2]-N6-octanoyl-L-lysine. ATP + Octanoic acid + Lipoyl-carrier protein E2 <=> [Lipoyl-carrier protein E2]-N6-octanoyl-L-lysine + AMP + Diphosphate (R12429, EC 6.3.1.20). Catalysed by lipoate---protein ligase: GJV80_06185.
  Retinol <=> Retinal. Retinol + NAD+ <=> Retinal + NADH + H+ (R02124, EC 1.1.1.1). Catalysed by alcohol dehydrogenase, propanol-preferring: GJV80_06775, GJV80_09060, GJV80_12575.
  CoA <=> Acyl-carrier protein. CoA + Apo-[acyl-carrier protein] <=> Adenosine 3',5'-bisphosphate + Acyl-carrier protein (R01625, EC 2.7.8.7). Catalysed by holo-[acyl-carrier protein] synthase: GJV80_22380.
  Acetoacetyl-CoA <=> Acetoacetate. Succinyl-CoA + Acetoacetate <=> Succinate + Acetoacetyl-CoA (R00410, EC 2.8.3.5). Catalysed by 3-oxoacid CoA-transferase subunit A: GJV80_15800; 3-oxoacid CoA-transferase subunit B: GJV80_15805.
  Acetoacetyl-CoA <=> (S)-3-Hydroxybutanoyl-CoA. (S)-3-Hydroxybutanoyl-CoA + NADP+ <=> Acetoacetyl-CoA + NADPH + H+ (R01976, EC 1.1.1.157). Catalysed by 3-hydroxybutyryl-CoA dehydrogenase: GJV80_04810, GJV80_09010.
  3-Oxopropanoate <=> beta-Alanine. beta-Alanine + 2-Oxoglutarate <=> 3-Oxopropanoate + L-Glutamate (R00908, EC 2.6.1.19). Catalysed by 4-aminobutyrate aminotransferase: GJV80_09770.
  Propanoyl-CoA <=> 2-Methylacetoacetyl-CoA. Propanoyl-CoA + Acetyl-CoA <=> CoA + 2-Methylacetoacetyl-CoA (R00927, EC 2.3.1.16). Catalysed by acetyl-CoA acyltransferase: GJV80_08860, GJV80_16535.
  Propanoyl-CoA <=> Enzyme N6-(S-propyldihydrolipoyl)lysine. Propanoyl-CoA + Enzyme N6-(dihydrolipoyl)lysine <=> CoA + Enzyme N6-(S-propyldihydrolipoyl)lysine (R10998, EC 2.3.1.168). Catalysed by 2-oxoisovalerate dehydrogenase E2 component (dihydrolipoyl transacylase): GJV80_19630.
  2,5-Dichloro-4-oxohex-2-enedioate <=> 2,5-Dichloro-carboxymethylenebut-2-en-4-olide. 2,5-Dichloro-carboxymethylenebut-2-en-4-olide + H2O <=> 2,5-Dichloro-4-oxohex-2-enedioate (R06835, EC 3.1.1.45). Catalysed by carboxymethylenebutenolidase: GJV80_12610.
  L-Glutamate <=> L-Glutamine. L-Glutamine + H2O <=> L-Glutamate + Ammonia (R00256, EC 3.5.1.2, 6.3.5.5). Catalysed by carbamoyl-phosphate synthase large subunit: carB; carbamoyl-phosphate synthase small subunit: carA; phosphoribosylformylglycinamidine synthase subunit PurQ / glutaminase: purQ.
  L-Glutamate <=> D-Glutamate (R00260, EC 5.1.1.3). Catalysed by glutamate racemase: GJV80_00390.
  2-Oxoglutarate <=> L-Glutamate. 2 L-Glutamate + NADP+ <=> L-Glutamine + 2-Oxoglutarate + NADPH + H+ (R00114, EC 1.4.1.13). Catalysed by glutamate synthase (NADPH) large chain: gltB; glutamate synthase (NADPH) small chain: gltD.
  L-Glutamate <=> (S)-1-Pyrroline-5-carboxylate. (S)-1-Pyrroline-5-carboxylate + NAD+ + 2 H2O <=> L-Glutamate + NADH + H+ (R00707, EC 1.2.1.88). Catalysed by RHH-type transcriptional regulator, proline utilization regulon repressor / proline dehydrogenase / delta 1-pyrroline-5-carboxylate dehydrogenase: GJV80_14660.
  2-Oxoglutarate <=> L-Glutamate. L-Glutamate + NAD+ + H2O <=> 2-Oxoglutarate + Ammonia + NADH + H+ (R00243, EC 1.4.1.2). Catalysed by glutamate dehydrogenase: GJV80_04460.
  L-erythro-4-Hydroxyglutamate <=> L-1-Pyrroline-3-hydroxy-5-carboxylate. L-1-Pyrroline-3-hydroxy-5-carboxylate + NAD+ + 2 H2O <=> L-erythro-4-Hydroxyglutamate + NADH + H+ (R04444, EC 1.2.1.88). Catalysed by RHH-type transcriptional regulator, proline utilization regulon repressor / proline dehydrogenase / delta 1-pyrroline-5-carboxylate dehydrogenase: GJV80_14660.
  L-erythro-4-Hydroxyglutamate <=> L-1-Pyrroline-3-hydroxy-5-carboxylate. L-1-Pyrroline-3-hydroxy-5-carboxylate + NADP+ + 2 H2O <=> L-erythro-4-Hydroxyglutamate + NADPH + H+ (R04445, EC 1.2.1.88). Catalysed by RHH-type transcriptional regulator, proline utilization regulon repressor / proline dehydrogenase / delta 1-pyrroline-5-carboxylate dehydrogenase: GJV80_14660.
  L-erythro-4-Hydroxyglutamate <=> L-4-Hydroxyglutamate semialdehyde. L-erythro-4-Hydroxyglutamate + NADH + H+ <=> L-4-Hydroxyglutamate semialdehyde + NAD+ + H2O (R05051, EC 1.2.1.88). Catalysed by RHH-type transcriptional regulator, proline utilization regulon repressor / proline dehydrogenase / delta 1-pyrroline-5-carboxylate dehydrogenase: GJV80_14660.
  Glyoxylate <=> Glycolate. Glycolate + Acceptor <=> Glyoxylate + Reduced acceptor (R00476, EC 1.1.99.14). Catalysed by glycolate dehydrogenase FAD-linked subunit: GJV80_11815, GJV80_17890; glycolate dehydrogenase FAD-binding subunit: GJV80_17885; glycolate dehydrogenase iron-sulfur subunit: GJV80_17880.
  L-Serine + Glyoxylate <=> Glycine + Hydroxypyruvate. L-Serine + Pyruvate <=> Hydroxypyruvate + L-Alanine (R00585, EC 2.6.1.51). Catalysed by alanine-glyoxylate transaminase / serine-glyoxylate transaminase / serine-pyruvate transaminase: GJV80_11855.
  Pyridoxine <=> Pyridoxine phosphate. ATP + Pyridoxine <=> ADP + Pyridoxine phosphate (R01909, EC 2.7.1.35). Catalysed by pyridoxine kinase: pdxY (GJV80_06285).
  Hydroxypyruvate <=> 2-Hydroxy-3-oxopropanoate (R01394, EC 5.3.1.22). Catalysed by hydroxypyruvate isomerase: GJV80_17565.
  Glycine <=> L-2-Amino-3-oxobutanoic acid. Acetyl-CoA + Glycine <=> CoA + L-2-Amino-3-oxobutanoic acid (R00371, EC 2.3.1.29). Catalysed by glycine C-acetyltransferase: GJV80_13795.
  Glycine <=> L-Threonine. L-Threonine <=> Glycine + Acetaldehyde (R00751, EC 4.1.2.48). Catalysed by threonine aldolase: GJV80_02655, GJV80_06205.
  L-Threonine <=> L-2-Amino-3-oxobutanoic acid. L-Threonine + NAD+ <=> L-2-Amino-3-oxobutanoic acid + NADH + H+ (R01465, EC 1.1.1.103). Catalysed by threonine 3-dehydrogenase: GJV80_13800.
  Ammonia <=> Carbamoyl phosphate. ATP + Ammonia + HCO3- <=> ADP + Carbamoyl phosphate + H2O (R00150, EC 2.7.2.2). Catalysed by carbamate kinase: arcC (GJV80_12010).
  Acetate <=> Acetyl adenylate. ATP + Acetate <=> Diphosphate + Acetyl adenylate (R00316, EC 6.2.1.1). Catalysed by acetyl-CoA synthetase: GJV80_09230, acs.
  Acetyl adenylate <=> Acetyl-CoA. Acetyl adenylate + CoA <=> AMP + Acetyl-CoA (R00236, EC 6.2.1.1). Catalysed by acetyl-CoA synthetase: GJV80_09230, acs.
  Acetaldehyde <=> Acetate. Acetaldehyde + NAD+ + H2O <=> Acetate + NADH + H+ (R00710, EC 1.2.1.3). Catalysed by aldehyde dehydrogenase (NAD+): GJV80_22760.
  (S)-Lactate <=> (R)-Lactate (R01450, EC 5.1.2.1). Catalysed by lactate racemase: larA (GJV80_17720).
  Pyruvate <=> L-Cysteine. L-Cysteine + H2O <=> Hydrogen sulfide + Pyruvate + Ammonia (R00782, EC 4.4.1.13). Catalysed by cysteine-S-conjugate beta-lyase: GJV80_20140.
  L-Cystine <=> Thiocysteine. L-Cystine + H2O <=> Pyruvate + Ammonia + Thiocysteine (R02408, EC 4.4.1.13). Catalysed by cysteine-S-conjugate beta-lyase: GJV80_20140.
  D-Alanine <=> D-Alanyl-D-alanine. ATP + 2 D-Alanine <=> ADP + Orthophosphate + D-Alanyl-D-alanine (R01150, EC 6.3.2.4). Catalysed by D-alanine-D-alanine ligase: GJV80_10000, GJV80_18840.
  Pyruvate <=> Mercaptopyruvate. Mercaptopyruvate + Thioredoxin <=> Hydrogen sulfide + Pyruvate + Thioredoxin disulfide (R03105, EC 2.8.1.2). Catalysed by thiosulfate/3-mercaptopyruvate sulfurtransferase: GJV80_09170, GJV80_14225.
  Pyruvate <=> Acetate. Pyruvate + Ubiquinone + H2O <=> Acetate + Ubiquinol + CO2 (R03145, EC 1.2.5.1). Catalysed by pyruvate dehydrogenase (quinone): poxB (GJV80_01790), GJV80_08645.
  L-Cysteine + [Enzyme]-cysteine <=> [Enzyme]-S-sulfanylcysteine. [Enzyme]-cysteine + L-Cysteine <=> [Enzyme]-S-sulfanylcysteine + L-Alanine (R07460, EC 2.8.1.7). Catalysed by cysteine desulfurase: GJV80_05650.
  Phosphoenolpyruvate <=> Enolpyruvoyl-2-diphospho-5'-guanosine. Phosphoenolpyruvate + GTP <=> Enolpyruvoyl-2-diphospho-5'-guanosine + Diphosphate (R12646, EC 2.7.7.105). Catalysed by 2-phospho-L-lactate/phosphoenolpyruvate guanylyltransferase: cofC.
  Enolpyruvoyl-2-diphospho-5'-guanosine <=> Dehydro coenzyme F420-0. Enolpyruvoyl-2-diphospho-5'-guanosine + 7,8-Didemethyl-8-hydroxy-5-deazariboflavin <=> GMP + Dehydro coenzyme F420-0 (R12648, EC 2.7.8.28). Catalysed by LPPG:FO 2-phospho-L-lactate transferase: GJV80_00180.
  Oxaloacetate <=> L-Aspartate. L-Aspartate + H2O + Oxygen <=> Oxaloacetate + Ammonia + Hydrogen peroxide (R00357, EC 1.4.3.16). Catalysed by L-aspartate oxidase: nadB.
  2-Oxoglutarate <=> Succinyl-CoA. 2-Oxoglutarate + CoA + NAD+ <=> Succinyl-CoA + CO2 + NADH + H+ (R08549, EC 1.2.1.105). Catalysed by dihydrolipoyl dehydrogenase: lpdA, GJV80_11750; multifunctional 2-oxoglutarate metabolism enzyme: GJV80_05200.
  D-Glutamate <=> D-Glutamine. D-Glutamine + H2O <=> D-Glutamate + Ammonia (R01579, EC 3.5.1.2). Catalysed by phosphoribosylformylglycinamidine synthase subunit PurQ / glutaminase: purQ.
  Succinate semialdehyde <=> 2,4-Dihydroxyhept-2-enedioate. Succinate semialdehyde + Pyruvate <=> 2,4-Dihydroxyhept-2-enedioate (R01647, EC 4.1.2.52). Catalysed by 4-hydroxy-2-oxoheptanedioate aldolase: GJV80_14095.
  2-Methylpropanoyl-CoA <=> 2-Methylprop-2-enoyl-CoA. 2-Methylpropanoyl-CoA + Acceptor <=> 2-Methylprop-2-enoyl-CoA + Reduced acceptor (R02661, EC 1.3.8.5). Catalysed by short-chain 2-methylacyl-CoA dehydrogenase: GJV80_22880.
  2-Methylprop-2-enoyl-CoA <=> (S)-3-Hydroxyisobutyryl-CoA. 2-Methylprop-2-enoyl-CoA + H2O <=> (S)-3-Hydroxyisobutyryl-CoA (R04224, EC 4.2.1.17). Catalysed by enoyl-CoA hydratase: GJV80_05620.
  (S)-3-Hydroxyisobutyrate <=> (S)-Methylmalonate semialdehyde. (S)-3-Hydroxyisobutyrate + NAD+ <=> (S)-Methylmalonate semialdehyde + NADH + H+ (R05066, EC 1.1.1.31). Catalysed by 3-hydroxyisobutyrate dehydrogenase: GJV80_01785, GJV80_05060.
  (S)-Methylmalonate semialdehyde <=> Propanoyl-CoA. (S)-Methylmalonate semialdehyde + CoA + NAD+ <=> Propanoyl-CoA + CO2 + NADH + H+ (R00935, EC 1.2.1.27). Catalysed by malonate-semialdehyde dehydrogenase (acetylating) / methylmalonate-semialdehyde dehydrogenase: mmsA.
  (S)-Methylmalonate semialdehyde <=> Methylmalonate. (S)-Methylmalonate semialdehyde + NAD+ + H2O <=> Methylmalonate + NADH + H+ (R03869, EC 1.2.1.3). Catalysed by aldehyde dehydrogenase (NAD+): GJV80_22760.
  2-Methylpropanoyl-CoA <=> [Dihydrolipoyllysine-residue (2-methylpropanoyl)transferase] S-(2-methylpropanoyl)dihydrolipoyllysine. 2-Methylpropanoyl-CoA + Enzyme N6-(dihydrolipoyl)lysine <=> CoA + [Dihydrolipoyllysine-residue (2-methylpropanoyl)transferase] S-(2-methylpropanoyl)dihydrolipoyllysine (R02662, EC 2.3.1.168). Catalysed by 2-oxoisovalerate dehydrogenase E2 component (dihydrolipoyl transacylase): GJV80_19630.
  2-Phenylacetamide <=> Phenylacetic acid. 2-Phenylacetamide + H2O <=> Phenylacetic acid + Ammonia (R02540, EC 3.5.1.4). Catalysed by amidase: GJV80_16160.
  Maleylpyruvate <=> 3-Fumarylpyruvate (R03868, EC 5.2.1.4). Catalysed by maleylpyruvate isomerase: GJV80_03090.
  L-Phenylalanine <=> 2-Phenylacetamide. L-Phenylalanine + Oxygen <=> 2-Phenylacetamide + CO2 (R00698, EC 1.11.1.21). Catalysed by catalase-peroxidase: katG (GJV80_09525).
  L-Phenylalanine <=> L-Tyrosine. Tetrahydrobiopterin + L-Phenylalanine + Oxygen <=> Dihydrobiopterin + L-Tyrosine + H2O (R01795, EC 1.14.16.1). Catalysed by phenylalanine-4-hydroxylase: GJV80_11445.
  Mandelonitrile <=> Prunasin. Prunasin + H2O <=> Mandelonitrile + D-Glucose (R02558, EC 3.2.1.21). Catalysed by beta-glucosidase: GJV80_19275; beta-glucosidase: GJV80_03855.
  Prunasin <=> Amygdalin. Prunasin + D-Glucose <=> Amygdalin + H2O (R02985, EC 3.2.1.21). Catalysed by beta-glucosidase: GJV80_19275; beta-glucosidase: GJV80_03855.
  Isoquercitrin <=> Rutin. Rutin + H2O <=> Isoquercitrin + beta-L-Rhamnose (R13063, EC 3.2.1.40). Catalysed by alpha-L-rhamnosidase: GJV80_00355, GJV80_15055.
  Quercetin <=> Isoquercitrin. Isoquercitrin + H2O <=> Quercetin + beta-D-Glucose (R13065, EC 3.2.1.21). Catalysed by beta-glucosidase: GJV80_19275; beta-glucosidase: GJV80_03855.
  4-Coumaryl alcohol <=> p-Hydroxyphenyl lignin (R04007, EC 1.11.1.21). Catalysed by catalase-peroxidase: katG.
  Coniferyl alcohol <=> Guaiacyl lignin (R02596, EC 1.11.1.21). Catalysed by catalase-peroxidase: katG.
  Sinapyl alcohol <=> Syringyl lignin (R03919, EC 1.11.1.21). Catalysed by catalase-peroxidase: katG.
  Itaconate <=> Itaconyl-CoA. ATP + Itaconate + CoA <=> ADP + Orthophosphate + Itaconyl-CoA (R02404, EC 6.2.1.5). Catalysed by succinyl-CoA synthetase alpha subunit: sucD; succinyl-CoA synthetase beta subunit: sucC.
  2-Deoxy-5-keto-D-gluconic acid 6-phosphate <=> 2-Deoxy-5-keto-D-gluconic acid. 2-Deoxy-5-keto-D-gluconic acid + ATP <=> 2-Deoxy-5-keto-D-gluconic acid 6-phosphate + ADP (R05661, EC 2.7.1.92). Catalysed by 5-dehydro-2-deoxygluconokinase: iolC (GJV80_00125).
  D-Fructose 6-phosphate <=> D-Fructose 1,6-bisphosphate. Diphosphate + D-Fructose 6-phosphate <=> Orthophosphate + D-Fructose 1,6-bisphosphate (R00764, EC 2.7.1.90). Catalysed by diphosphate-dependent phosphofructokinase: GJV80_08040.
  D-Ribulose 5-phosphate <=> D-Ribitol 5-phosphate. D-Ribitol 5-phosphate + NADP+ <=> D-Ribulose 5-phosphate + NADPH + H+ (R01525, EC 1.1.1.405). Catalysed by ribitol-5-phosphate 2-dehydrogenase (NADP+) / D-ribitol-5-phosphate cytidylyltransferase: GJV80_06215.
  D-Ribulose 5-phosphate <=> D-Ribulose. ATP + D-Ribulose <=> ADP + D-Ribulose 5-phosphate (R01526, EC 2.7.1.16). Catalysed by L-ribulokinase: araB (GJV80_21220).
  GTP <=> Guanosine 3'-diphosphate 5'-triphosphate. ATP + GTP <=> AMP + Guanosine 3'-diphosphate 5'-triphosphate (R00429, EC 2.7.6.5). Catalysed by GTP diphosphokinase / guanosine-3',5'-bis(diphosphate) 3'-diphosphatase: GJV80_07640; GTP pyrophosphokinase: GJV80_03615.
  Guanosine 3'-diphosphate 5'-triphosphate <=> Guanosine 3',5'-bis(diphosphate). Guanosine 3'-diphosphate 5'-triphosphate + H2O <=> Guanosine 3',5'-bis(diphosphate) + Orthophosphate (R03409, EC 3.6.1.11, 3.6.1.40). Catalysed by exopolyphosphatase / guanosine-5'-triphosphate,3'-diphosphate pyrophosphatase: GJV80_12780.
  Guanosine 3',5'-bis(diphosphate) <=> GDP. Guanosine 3',5'-bis(diphosphate) + H2O <=> GDP + Diphosphate (R00336, EC 3.1.7.2). Catalysed by GTP diphosphokinase / guanosine-3',5'-bis(diphosphate) 3'-diphosphatase: GJV80_07640.
  Guanosine <=> Guanine. Guanosine + H2O <=> Guanine + D-Ribose (R01677, EC 3.2.2.1). Catalysed by purine nucleosidase: GJV80_17250.
  Guanine <=> GMP. GMP + Diphosphate <=> Guanine + 5-Phospho-alpha-D-ribose 1-diphosphate (R01229, EC 2.4.2.8). Catalysed by hypoxanthine phosphoribosyltransferase: hpt (GJV80_14745).
  Xanthosine <=> Xanthine. Xanthosine + H2O <=> Xanthine + D-Ribose (R02143, EC 3.2.2.1). Catalysed by purine nucleosidase: GJV80_17250.
  Xanthine <=> Xanthosine 5'-phosphate. Xanthosine 5'-phosphate + Diphosphate <=> Xanthine + 5-Phospho-alpha-D-ribose 1-diphosphate (R02142, EC 2.4.2.8). Catalysed by hypoxanthine phosphoribosyltransferase: hpt.
  Xanthosine 5'-phosphate <=> Xanthosine. Xanthosine 5'-phosphate + H2O <=> Xanthosine + Orthophosphate (R02719, EC 3.1.3.5). Catalysed by 5'-nucleotidase: GJV80_13645.
  Xanthosine <=> Xanthine. Xanthosine + Orthophosphate <=> Xanthine + alpha-D-Ribose 1-phosphate (R02297, EC 2.4.2.1). Catalysed by purine-nucleoside phosphorylase: GJV80_22810.
  dGTP <=> dGMP. dGTP + H2O <=> dGMP + Diphosphate (R01855, EC 3.6.1.-). Catalysed by XTP/dITP diphosphohydrolase: GJV80_00405.
  dGTP <=> Deoxyguanosine. dGTP + H2O <=> Deoxyguanosine + Triphosphate (R01856, EC 3.1.5.1). Catalysed by dGTPase: GJV80_02110.
  Deoxyguanosine <=> dGMP. dGMP + H2O <=> Deoxyguanosine + Orthophosphate (R01968, EC 3.1.3.5). Catalysed by 5'-nucleotidase: GJV80_13645.
  Deoxyguanosine <=> Guanine. Deoxyguanosine + Orthophosphate <=> Guanine + 2-Deoxy-D-ribose 1-phosphate (R01969, EC 2.4.2.1). Catalysed by purine-nucleoside phosphorylase: GJV80_22810.
  Dihydrofolate <=> Folate. Dihydrofolate + NAD+ <=> Folate + NADH + H+ (R02235, EC 1.5.1.3). Catalysed by dihydrofolate reductase: GJV80_00415.
  Folate <=> Tetrahydrofolate. Tetrahydrofolate + 2 NAD+ <=> Folate + 2 NADH + 2 H+ (R00937, EC 1.5.1.3). Catalysed by dihydrofolate reductase: GJV80_00415.
  Folinic acid <=> 5,10-Methenyltetrahydrofolate. ATP + Folinic acid + H+ <=> ADP + Orthophosphate + 5,10-Methenyltetrahydrofolate (R02301, EC 6.3.3.2). Catalysed by 5-formyltetrahydrofolate cyclo-ligase: GJV80_13155.
  Tetrahydrofolate <=> 10-Formyltetrahydrofolate. L-Methionyl-tRNA + 10-Formyltetrahydrofolate <=> Tetrahydrofolate + N-Formylmethionyl-tRNA (R03940, EC 2.1.2.9). Catalysed by methionyl-tRNA formyltransferase: GJV80_07745.
  Tetrahydrofolate <=> 5,10-Methenyltetrahydrofolate. 5'-Phosphoribosylglycinamide + 5,10-Methenyltetrahydrofolate + H2O <=> 5'-Phosphoribosyl-N-formylglycinamide + Tetrahydrofolate (R04326, EC 2.1.2.2). Catalysed by phosphoribosylglycinamide formyltransferase 1: GJV80_07345, GJV80_22635.
  Folate <=> Tetrahydrofolate. Tetrahydrofolate + 2 NADP+ <=> Folate + 2 NADPH + 2 H+ (R00940, EC 1.5.1.3). Catalysed by dihydrofolate reductase: GJV80_00415.
  Dihydrofolate <=> Folate. Dihydrofolate + NADP+ <=> Folate + NADPH + H+ (R02236, EC 1.5.1.3). Catalysed by dihydrofolate reductase: GJV80_00415.
  Thiosulfate <=> Sulfite. Thiosulfate + Cyanide ion <=> Sulfite + Thiocyanate (R01931, EC 2.8.1.1). Catalysed by thiosulfate/3-mercaptopyruvate sulfurtransferase: GJV80_09170, GJV80_14225.
  Adenylyl sulfate <=> P1,P4-Bis(5'-adenosyl)tetraphosphate. Adenylyl sulfate + ATP <=> Sulfate + P1,P4-Bis(5'-adenosyl)tetraphosphate (R01618, EC 2.7.7.53). Catalysed by ATP adenylyltransferase: GJV80_04900, GJV80_08170.
  Adenosine <=> Adenine. Adenosine + H2O <=> Adenine + D-Ribose (R01245, EC 3.2.2.1). Catalysed by purine nucleosidase: GJV80_17250.
  Adenosine <=> Adenine. Adenosine + Orthophosphate <=> Adenine + alpha-D-Ribose 1-phosphate (R01561, EC 2.4.2.1). Catalysed by purine-nucleoside phosphorylase: GJV80_22810.
  AMP <=> Adenine. AMP + Diphosphate <=> Adenine + 5-Phospho-alpha-D-ribose 1-diphosphate (R00190, EC 2.4.2.7). Catalysed by adenine phosphoribosyltransferase: GJV80_07650.
  P1,P4-Bis(5'-adenosyl)tetraphosphate <=> ADP. ADP + ATP <=> Orthophosphate + P1,P4-Bis(5'-adenosyl)tetraphosphate (R00126, EC 2.7.7.53). Catalysed by ATP adenylyltransferase: GJV80_04900, GJV80_08170.
  dADP <=> dAMP. ATP + dAMP <=> ADP + dADP (R01547, EC 2.7.4.3). Catalysed by adenylate kinase: GJV80_22075.
  dAMP <=> Deoxyadenosine. dAMP + H2O <=> Deoxyadenosine + Orthophosphate (R02088, EC 3.1.3.5). Catalysed by 5'-nucleotidase: GJV80_13645.
  Deoxyadenosine <=> Deoxyinosine. Deoxyadenosine + H2O <=> Deoxyinosine + Ammonia (R02556, EC 3.5.4.4). Catalysed by adenosine deaminase: GJV80_22730.
  Deoxyadenosine <=> Adenine. Deoxyadenosine + Orthophosphate <=> Adenine + 2-Deoxy-D-ribose 1-phosphate (R02557, EC 2.4.2.1). Catalysed by purine-nucleoside phosphorylase: GJV80_22810.
  Methanesulfonic acid <=> Sulfite. Methanesulfonic acid + Reduced FMN + Oxygen <=> FMN + Sulfite + H2O + Formaldehyde (R10206, EC 1.14.14.34, 1.14.14.5). Catalysed by FMN reductase: GJV80_02265, GJV80_13005.
  Cob(I)yrinate a,c diamide <=> Adenosyl cobyrinate a,c diamide. Cob(I)yrinate a,c diamide + ATP <=> Adenosyl cobyrinate a,c diamide + Triphosphate (R05220, EC 2.5.1.17). Catalysed by cob(I)alamin adenosyltransferase: GJV80_05455.
  1-(5'-Phosphoribosyl)-5-amino-4-imidazolecarboxamide <=> 5-Amino-4-imidazolecarboxyamide. 1-(5'-Phosphoribosyl)-5-amino-4-imidazolecarboxamide + Diphosphate <=> 5-Amino-4-imidazolecarboxyamide + 5-Phospho-alpha-D-ribose 1-diphosphate (R04378, EC 2.4.2.7). Catalysed by adenine phosphoribosyltransferase: GJV80_07650.
  Inosine <=> Hypoxanthine. Inosine + H2O <=> Hypoxanthine + D-Ribose (R01770, EC 3.2.2.1). Catalysed by purine nucleosidase: GJV80_17250.
  Hypoxanthine <=> Deoxyinosine. Deoxyinosine + Orthophosphate <=> Hypoxanthine + 2-Deoxy-D-ribose 1-phosphate (R02748, EC 2.4.2.1). Catalysed by purine-nucleoside phosphorylase: GJV80_22810.
  IMP <=> Hypoxanthine. IMP + Diphosphate <=> Hypoxanthine + 5-Phospho-alpha-D-ribose 1-diphosphate (R01132, EC 2.4.2.8). Catalysed by hypoxanthine phosphoribosyltransferase: hpt.
  IMP <=> GMP. IMP + Ammonia + NADP+ <=> GMP + NADPH + H+ (R01134, EC 1.7.1.7). Catalysed by GMP reductase: GJV80_11565.
  Dimethylallyl diphosphate <=> tRNA containing 6-isopentenyladenosine. Dimethylallyl diphosphate + tRNA adenine <=> Diphosphate + tRNA containing 6-isopentenyladenosine (R01122, EC 2.5.1.75). Catalysed by tRNA dimethylallyltransferase: miaA (GJV80_09690).
  3-Methyl-2-oxobutanoic acid <=> [Dihydrolipoyllysine-residue (2-methylpropanoyl)transferase] S-(2-methylpropanoyl)dihydrolipoyllysine. 3-Methyl-2-oxobutanoic acid + Enzyme N6-(lipoyl)lysine <=> [Dihydrolipoyllysine-residue (2-methylpropanoyl)transferase] S-(2-methylpropanoyl)dihydrolipoyllysine + CO2 (R01701, EC 1.2.4.4). Catalysed by 2-oxoisovalerate dehydrogenase E1 component subunit alpha: pdhA; 2-oxoisovalerate dehydrogenase E1 component subunit beta: GJV80_19625; 2-oxoisovalerate dehydrogenase E1 component: GJV80_22790.
  2-Oxobutanoate <=> 2-(alpha-Hydroxypropyl)thiamine diphosphate. 2-Oxobutanoate + Thiamin diphosphate <=> 2-(alpha-Hydroxypropyl)thiamine diphosphate + CO2 (R10996, EC 1.2.4.4). Catalysed by 2-oxoisovalerate dehydrogenase E1 component subunit alpha: pdhA; 2-oxoisovalerate dehydrogenase E1 component subunit beta: GJV80_19625; 2-oxoisovalerate dehydrogenase E1 component: GJV80_22790.
  2-(alpha-Hydroxypropyl)thiamine diphosphate <=> Enzyme N6-(S-propyldihydrolipoyl)lysine. 2-(alpha-Hydroxypropyl)thiamine diphosphate + Enzyme N6-(lipoyl)lysine <=> Enzyme N6-(S-propyldihydrolipoyl)lysine + Thiamin diphosphate (R10997, EC 1.2.4.4). Catalysed by 2-oxoisovalerate dehydrogenase E1 component subunit alpha: pdhA; 2-oxoisovalerate dehydrogenase E1 component subunit beta: GJV80_19625; 2-oxoisovalerate dehydrogenase E1 component: GJV80_22790.
  (S)-3-Methyl-2-oxopentanoic acid <=> [Dihydrolipoyllysine-residue (2-methylpropanoyl)transferase] S-(2-methylbutanoyl)dihydrolipoyllysine. (S)-3-Methyl-2-oxopentanoic acid + Enzyme N6-(lipoyl)lysine <=> [Dihydrolipoyllysine-residue (2-methylpropanoyl)transferase] S-(2-methylbutanoyl)dihydrolipoyllysine + CO2 (R04225, EC 1.2.4.4). Catalysed by 2-oxoisovalerate dehydrogenase E1 component subunit alpha: pdhA; 2-oxoisovalerate dehydrogenase E1 component subunit beta: GJV80_19625; 2-oxoisovalerate dehydrogenase E1 component: GJV80_22790.
  (S)-2-Methylbutanoyl-CoA <=> [Dihydrolipoyllysine-residue (2-methylpropanoyl)transferase] S-(2-methylbutanoyl)dihydrolipoyllysine. (S)-2-Methylbutanoyl-CoA + Enzyme N6-(dihydrolipoyl)lysine <=> CoA + [Dihydrolipoyllysine-residue (2-methylpropanoyl)transferase] S-(2-methylbutanoyl)dihydrolipoyllysine (R03174, EC 2.3.1.168). Catalysed by 2-oxoisovalerate dehydrogenase E2 component (dihydrolipoyl transacylase): GJV80_19630.
  D-Fructose <=> D-Fructose 6-phosphate. ATP + D-Fructose <=> ADP + D-Fructose 6-phosphate (R00760, EC 2.7.1.4). Catalysed by fructokinase: GJV80_01630.
  D-Fructose 1-phosphate <=> Glycerone phosphate. D-Fructose 1-phosphate <=> Glycerone phosphate + D-Glyceraldehyde (R02568, EC 4.1.2.13). Catalysed by fructose-bisphosphate aldolase, class II: GJV80_13340, fbaA.
